AGORA2 Escherichia coli KTE210: Arginine and proline metabolism
Organism: Escherichia coli KTE210
44 reactions and 66 genes.

1. 1-Pyrroline-4-hydroxy-2-carboxylate aminohydrolase (decyclizing) (1P4H2CBXLAH), EC 3.5.4.22
   1-Pyrroline-4-hydroxy-2-carboxylate + H2O + H+ <=> 2,5-Dioxopentanoate + Ammonium  (cytosol)
   Genes: A15U_RS17935
   MetaNetX MNXR93752

2. 5-deoxyadenosine nuclosidase (5DOAN)
   5-Deoxyadenosine + H2O => 5-deoxyribose + Adenine  (cytosol)

3. Trans-aconitate methyltransferase (ACONMT), EC 2.1.1.144
   trans-Aconitate + S-Adenosyl-L-methionine => E-3-carboxy-2-pentenedioate 6-methyl ester + S-Adenosyl-L-homocysteine  (cytosol)
   Genes: A15U_RS12465 or WP_001542904.1
   MetaNetX MNXR441

4. S-Adenosyl-L-methionine:[myelin-basic-protein]-arginine N-omega methyltransferase (MBPAOMT)
   S-Adenosyl-L-methionine + [Myeline basic protein] L-arginine <=> S-Adenosyl-L-homocysteine + H+ + [Myeline basic protein] N(omega)-methyl-L-arginine  (cytosol)
   Genes: WP_001542578.1

5. acetylornithine transaminase (ACOTA), EC 2.6.1.11
   N(2)-acetyl-L-ornithine + 2-Oxoglutarate <=> 2-acetamido-5-oxopentanoate + L-glutamate  (cytosol)
   Genes: 1181756.3.4643_7.peg
   MetaNetX MNXR30610

6. glutamate 5-kinase (GLU5K), EC 2.7.2.11
   ATP + L-glutamate => ADP + L-Glutamate 5-phosphate  (cytosol)
   Genes: 1181756.3.715.peg
   MetaNetX MNXR32778

7. Glutamate-5-semialdehyde dehydrogenase, reversible (G5SDr), EC 1.2.1.41
   L-Glutamate 5-phosphate + H+ + NADPH <=> L-Glutamate 5-semialdehyde + NADP+ + phosphate  (cytosol)
   Genes: 1181756.3.716.peg
   MetaNetX MNXR2454

8. ornithine transacetylase (ORNTAC), EC 2.3.1.35
   N(2)-acetyl-L-ornithine + L-glutamate <=> N-acetyl-L-glutamate(2-) + Ornithine  (cytosol)
   Genes: 1181756.3.4642.peg
   MetaNetX MNXR32051

9. acetylglutamate kinase (ACGK), EC 2.7.2.8
   N-acetyl-L-glutamate(2-) + ATP => N-acetyl-L-gamma-glutamyl phosphate(3-) + ADP  (cytosol)
   Genes: (A15U_RS00140 or WP_001295507.1) or (WP_001295507.1 or A15U_RS00140)
   MetaNetX MNXR382

10. L-Arginine:glycine amidinotransferase (ARGAMDTR)
   4-Aminobutanoate + L-arginine <=> 4-Guanidinobutanoate + Ornithine  (cytosol)
   Genes: A15U_RS15825 or A15U_RS20070 or A15U_RS00200 or A15U_RS07910 or WP_000130189.1

11. 4-Guanidinobutanoate amidinohydrolase (4GBTAH)
   4-Guanidinobutanoate + H2O <=> 4-Aminobutanoate + Urea  (cytosol)
   Genes: WP_001295686.1 or A15U_RS18270

12. Adenosylmethionine Decarboxylase (ADMDC), EC 4.1.1.50
   S-Adenosyl-L-methionine + H+ => S-Adenosylmethioninamine + CO2  (cytosol)
   Genes: A15U_RS19550
   Rhea 15984; KEGG R00178; MetaNetX MNXR95455

13. allophanate hydrolase (ALPHNH), EC 3.5.1.54
   Allophanate + H2O + 3 H+ => 2 CO2 + 2 Ammonium  (cytosol)
   Genes: A15U_RS16370 and A15U_RS16365
   MetaNetX MNXR81667

14. amidase (AMID), EC 3.5.1.4
   4-Guanidinobutanamide + H2O => 4-Guanidinobutanoate + Ammonium  (cytosol)
   Genes: A15U_RS18930
   MetaNetX MNXR81677

15. amidase (AMID2), EC 3.5.1.4
   H2O + 2-Phenylacetamide => Ammonium + phenylacetate  (cytosol)
   Genes: A15U_RS18930
   MetaNetX MNXR81678

16. amidase (AMID4), EC 3.5.1.4
   Acetamide + H2O => Acetate + Ammonium  (cytosol)
   Genes: A15U_RS18930
   MetaNetX MNXR81680

17. amidase (AMID5), EC 3.5.1.4
   Acrylamide + H2O => acrylate + Ammonium  (cytosol)
   Genes: A15U_RS18930
   MetaNetX MNXR81681

18. arginine decarboxylase (ARGDC), EC 4.1.1.19
   L-arginine + H+ => agmatinium(2+) + CO2  (cytosol)
   Genes: A15U_RS21430 or A15U_RS05600 or (WP_001295380.1 or WP_000978647.1)
   MetaNetX MNXR778

19. agmatinase (AGMT), EC 3.5.3.11
   agmatinium(2+) + H2O => Putrescine + Urea  (cytosol)
   Genes: A15U_RS05610 or WP_000105566.1
   MetaNetX MNXR558

20. Spermidine:putrescine 4-aminobutyltransferase (PSCNABT)
   Putrescine + Spermidine <=> trimethylenediaminium + Homospermidine  (cytosol)
   Genes: WP_001295694.1 or A15U_RS00235

21. Putrescine:putrescine 4-aminobutyltransferase (ammonia-forming) (PTRCABT)
   2 Putrescine <=> Homospermidine + Ammonium  (cytosol)
   Genes: WP_001295694.1 or A15U_RS00235

22. Putrescine Transaminase (PTRCTA), EC 2.6.1.29
   2-Oxoglutarate + Putrescine => 4-Aminobutanal + L-glutamate  (cytosol)
   Genes: A15U_RS04895 or WP_001297164.1
   MetaNetX MNXR32288

23. Arginine racemase (ARGR)
   L-arginine <=> D-arginine  (cytosol)
   Genes: A15U_RS00720 or A15U_RS08405

24. Arginine succinyltransferase (AST), EC 2.3.1.109
   L-arginine + Succinyl-CoA => CoA + H+ + N2-Succinyl-L-arginine  (cytosol)
   Genes: A15U_RS11460 or WP_000989416.1
   MetaNetX MNXR879

25. Succinylarginine dihydrolase (SADH), EC 2.6.1.69
   2 H2O + 2 H+ + N2-Succinyl-L-arginine => CO2 + 2 Ammonium + N2-Succinyl-L-ornithine  (cytosol)
   Genes: WP_000995007.1 or A15U_RS11470
   MetaNetX MNXR84149

26. Succinylornithine transaminase (SOTA), EC 2.6.1.81
   2-Oxoglutarate + N2-Succinyl-L-ornithine => L-glutamate + N2-Succinyl-L-glutamate 5-semialdehyde  (cytosol)
   Genes: A15U_RS11455
   MetaNetX MNXR32423

27. Succinylglutamic semialdehyde dehydrogenase (SGSAD), EC 1.2.1.71
   H2O + NAD+ + N2-Succinyl-L-glutamate 5-semialdehyde => 2 H+ + NADH + N2-Succinyl-L-glutamate  (cytosol)
   Genes: A15U_RS11465
   MetaNetX MNXR4831

28. Succinylglutamate desuccinylase (SGDS), EC 3.5.1.96
   H2O + N2-Succinyl-L-glutamate => L-glutamate + Succinate  (cytosol)
   Genes: (A15U_RS11475 or WP_000368492.1) or (WP_000368492.1 or A15U_RS11475)
   MetaNetX MNXR32394

29. Carbamate kinase (CBMK)
   ATP + CO2 + Ammonium => ADP + Carbamoyl phosphate + 2 H+  (cytosol)
   Genes: WP_000661649.1 or A15U_RS17440 or A15U_RS18355 or WP_001542697.1

30. N-acetylornithine carbamoyltransferase (ACOCT), EC 2.1.3.9
   N(2)-acetyl-L-ornithine + Carbamoyl phosphate => N-Acetyl-L-citrulline + phosphate  (cytosol)
   Genes: WP_000087298.1 or A15U_RS05655 or WP_000098614.1 or A15U_RS07905
   MetaNetX MNXR8742

31. Creatinine iminohydrolase (CRTNIH)
   creatinine + H2O + H+ <=> N-Methylhydantoin + Ammonium  (cytosol)
   Genes: WP_001176295.1 or A15U_RS13480

32. L-Erythro-4-Hydroxyglutamate:2-Oxoglutarate Aminotransferase (EHGLAT), EC 2.6.1.1
   2-Oxoglutarate + erythro-4-hydroxy-L-glutamate(1-) => 4-hydroxy-2-oxoglutarate(2-) + L-glutamate  (cytosol)
   Genes: WP_000462687.1 or A15U_RS15300
   MetaNetX MNXR33771

33. 2-dehydro-3-deoxy-phosphogluconate aldolase (DDPGA), EC 4.1.2.14
   4-hydroxy-2-oxoglutarate(2-) <=> glyoxylate + Pyruvate  (cytosol)
   Genes: ((A15U_RS10980 or A15U_RS05645) and A15U_RS10980) or (A15U_RS05645 or A15U_RS10980)
   MetaNetX MNXR1487

34. gamma-glutamyl-gamma aminobutyric acid dehydrogenase (GGGABADr), EC 1.2.1.-
   gamma-glutamyl-gamma-butyraldehyde + H2O + NADP+ <=> gamma-glutamyl-gamma aminobutyric acid + 2 H+ + NADPH  (cytosol)
   Genes: A15U_RS13360 or (A15U_RS03235 or WP_000799956.1 or WP_001289165.1)
   MetaNetX MNXR2598

35. Gamma-glutamyl-gamma aminobutyric acid dehydrogenase, NAD (GGGABARr), EC 1.2.1.-
   gamma-glutamyl-gamma-butyraldehyde + H2O + NAD+ <=> gamma-glutamyl-gamma aminobutyric acid + 2 H+ + NADH  (cytosol)
   Genes: A15U_RS13360 or (A15U_RS03235 or WP_000799956.1 or WP_001289165.1)
   MetaNetX MNXR85589

36. methylthioadenosine nucleosidase (MTAN), EC 3.2.2.16
   5-Methylthioadenosine + H2O => 5-Methylthio-D-ribose + Adenine  (cytosol)
   Genes: A15U_RS19355 and A15U_RS19355
   MetaNetX MNXR3638

37. L-ProlineNADP+ 5-oxidoreductase (P5CRyr), EC 1.5.1.2
   NADP+ + L-proline <=> 1-Pyrroline-5-carboxylate + 2 H+ + NADPH  (cytosol)
   Genes: WP_001295331.1 or A15U_RS18065
   MetaNetX MNXR7299

38. L-ProlineNAD+ 5-Oxidoreductase (PRO1x), EC 1.5.1.2, 1.5.99.8
   NAD+ + L-proline => 1-Pyrroline-5-carboxylate + 2 H+ + NADH  (cytosol)
   Genes: A15U_RS18065 or WP_001295331.1
   Rhea 14108; KEGG R01248; MetaNetX MNXR102303

39. Proline Dehydrogenase (PROD2), EC 1.5.-.-, 1.5.99.8
   FAD + L-proline => 1-Pyrroline-5-carboxylate + FADH2 + H+  (cytosol)
   Genes: A15U_RS14600
   KEGG R10507; MetaNetX MNXR103187

40. Proline dehydrogenase (trans-4-Hydroxy-L-proline) (PROD3), EC 1.5.99.8
   trans-4-hydroxy-L-proline + FAD <=> L-1-Pyrroline-3-hydroxy-5-carboxylate + FADH2 + H+  (cytosol)
   Genes: A15U_RS14600
   MetaNetX MNXR85051

41. Glutathionylspermidine amidase (GSPMDA), EC 3.5.1.78
   Glutathionylspermidine + H2O => Reduced glutathione + Spermidine  (cytosol)
   Genes: A15U_RS05270
   MetaNetX MNXR2822

42. Glutathionylspermidine synthetase (GSPMDS), EC 6.3.1.8
   ATP + Reduced glutathione + Spermidine => ADP + Glutathionylspermidine + H+ + phosphate  (cytosol)
   Genes: A15U_RS05270
   MetaNetX MNXR2823

43. Spermidine acetyltransferase (SPMDAT1), EC 2.3.1.57
   Acetyl-CoA + Spermidine => N(1)-acetylspermidinium(2+) + CoA + H+  (cytosol)
   Genes: A15U_RS12285 or WP_001138581.1
   MetaNetX MNXR104491

44. Spermidine acetyltransferase (N8) (SPMDAT2), EC 2.3.1.57, 2.6.1.29
   Acetyl-CoA + Spermidine => CoA + H+ + N(8)-acetylspermidinium(2+)  (cytosol)
   Genes: WP_001138581.1 or A15U_RS12285
   MetaNetX MNXR104492

Genes: A15U_RS17935, WP_001295686.1, A15U_RS18270, A15U_RS00140, WP_001295507.1, WP_000087298.1, A15U_RS05655, WP_000098614.1, A15U_RS07905, A15U_RS12465, WP_001542904.1, 1181756.3.4643_7.peg, A15U_RS19550, A15U_RS05610, WP_000105566.1, A15U_RS16370, A15U_RS16365, A15U_RS18930, A15U_RS15825, A15U_RS20070, A15U_RS00200, A15U_RS07910, WP_000130189.1, A15U_RS21430, A15U_RS05600, WP_001295380.1, WP_000978647.1, A15U_RS00720, A15U_RS08405, A15U_RS11460, WP_000989416.1, WP_000661649.1, A15U_RS17440, A15U_RS18355, WP_001542697.1, WP_001176295.1, A15U_RS13480, A15U_RS10980, A15U_RS05645, WP_000462687.1, A15U_RS15300, 1181756.3.716.peg, A15U_RS13360, A15U_RS03235, WP_000799956.1, WP_001289165.1, 1181756.3.715.peg, A15U_RS05270, WP_001542578.1, A15U_RS19355, 1181756.3.4642.peg, WP_001295331.1, A15U_RS18065, A15U_RS14600, WP_001295694.1, A15U_RS00235, A15U_RS04895, WP_001297164.1, WP_000995007.1, A15U_RS11470, A15U_RS11475, WP_000368492.1, A15U_RS11465, A15U_RS11455, A15U_RS12285, WP_001138581.1